WT_bin_22_pep (JianfengLiu1/Biohydrogen_GEMs_iMeta): Fructose and mannose metabolism
Organism: an organism or community that the file does not name
3 reactions and 1 gene.
The model file names no subsystems; reactions are grouped by the subsystem or pathway that their identifiers have in BiGG, VMH, KEGG or MetaCyc, so a group may be only a fragment of its pathway.

1. A6PAG
   ATP + D-Galactose -> ADP + D-Galactose 6-phosphate + H+  (cytosol)

2. CD6P
   CTP + D-Fructose 6-phosphate -> CDP + D-Fructose 1,6-bisphosphate + H+  (cytosol)

3. Mannose 1 phosphate guanylyltransferase, EC 2.7.7.13
   GTP + H+ + D-Mannose 1-phosphate -> GDP-D-mannose + Diphosphate  (cytosol)
   Genes: WT_bin_22_GM000239